UTI89 (PaulineGHG/aucomana): fatty acid salvage
Organism: an organism or community that the file does not name
4 reactions and 9 genes.

- decanoyl-CoA + an oxidized electron-transfer flavoprotein + H+ → (2E)-dec-2-enoyl-CoA + a reduced electron-transfer flavoprotein in the cytosol. decanoyl-CoA dehydrogenase, encoded by UTI89_C0261.
- (2E)-dec-2-enoyl-CoA + H2O → (S)-3-hydroxydecanoyl-CoA in the cytosol. putative crotonase, encoded by (UTI89_C2625) or (UTI89_C4431) or (UTI89_C4811) or (UTI89_C4622).
- (S)-3-hydroxydecanoyl-CoA + NAD+ → 3-oxodecanoyl-CoA + NADH + H+ in the cytosol. putative enzyme, encoded by (UTI89_C2625) or (UTI89_C4431) or (UTI89_C2220).
- 3-oxodecanoyl-CoA + coenzyme A → octanoyl-CoA + acetyl-CoA in the cytosol. acetyl-CoA acetyltransferase, encoded by (UTI89_C4430) or (UTI89_C2626) or (UTI89_C2625) or (UTI89_C4431) or (UTI89_C2506).

Genes: UTI89_C2625, UTI89_C4431, UTI89_C2220, UTI89_C0261, UTI89_C4811, UTI89_C4622, UTI89_C4430, UTI89_C2626, UTI89_C2506